One subsystem of Path2Models BMID000000140570, a genome-scale metabolic model of Sphingobium japonicum (strain NBRC 101211 / UT26S): 19 reactions and 28 genes.
The model assigns no subsystems; reactions are grouped by the KEGG pathway of their KEGG reaction, so a group may be only a fragment of its pathway. Arrows are two-way because the pipeline did not curate directions.

1. pyruvate:pyruvate acetaldehydetransferase (decarboxylating), EC 2.2.1.6, 4.1.3.18
   H(+) + 2 pyruvate <=> CO(2) + 2-acetyllactate  (intracellular)
   Genes: SJA_C1_14620 or SJA_C1_14640 or MetaCyc_GHEL_1484_MONOMER or MetaCyc_GHEL_1486_MONOMER

2. 2,3-Dihydroxy-3-methylbutanoate:NADP+ oxidoreductase (isomerizing), EC 1.1.1.86
   H(+) + 2-acetyllactate + NADPH <=> NADP(+) + 2,3-dihydroxy-3-methylbutanoate  (intracellular)
   Genes: SJA_C1_14610 or MetaCyc_GHEL_1483_MONOMER

3. 2,3-Dihydroxy-3-methylbutanoate hydro-lyase, EC 4.2.1.9
   2,3-dihydroxy-3-methylbutanoate <=> H2O + 3-methyl-2-oxobutanoate  (intracellular)
   Genes: SJA_C1_05980 or SJA_C2_02660 or MetaCyc_GHEL_3862_MONOMER or MetaCyc_GHEL_610_MONOMER

4. L-Valine:2-oxoglutarate aminotransferase, EC 2.6.1.42, 2.6.1.6
   3-methyl-2-oxobutanoate + L-glutamate <=> L-valine zwitterion + 2-oxoglutarate  (intracellular)
   Genes: SJA_C1_33870 or MetaCyc_GHEL_3443_MONOMER

5. 5,10-Methylenetetrahydrofolate:3-methyl-2-oxobutanoate hydroxymethyltransferase, EC 2.1.2.11
   (6R)-5,10-methylenetetrahydrofolate + H2O + 3-methyl-2-oxobutanoate <=> (6S)-5,6,7,8-tetrahydrofolate + 2-dehydropantoate  (intracellular)
   Genes: SJA_C1_24960 or MetaCyc_GHEL_2543_MONOMER

6. (R)-Pantoate:NADP+ 2-oxidoreductase, EC 1.1.1.169
   H(+) + NADPH + 2-dehydropantoate <=> NADP(+) + (R)-pantoate  (intracellular)
   Genes: SJA_C2_03560 or MetaCyc_GHEL_3952_MONOMER

7. (R)-Pantoate:beta-alanine ligase (AMP-forming), EC 6.3.2.1
   H(+) + diphosphate(3-) + AMP + (R)-pantothenate <=> beta-alanine zwitterion + ATP + (R)-pantoate  (intracellular)
   Genes: SJA_C1_35270 or MetaCyc_GHEL_3584_MONOMER

8. Pantothenate amidohydrolase, EC 3.5.1.22
   H2O + (R)-pantothenate <=> beta-alanine zwitterion + (R)-pantoate  (intracellular)
   Genes: SJA_C1_35270

9. N-[(R)-4'-Phosphopantothenoyl]-L-cysteine carboxy-lyase, EC 4.1.1.36
   H(+) + N-[(R)-4-phosphonatopantothenoyl]-L-cysteinate <=> CO(2) + D-pantetheine 4'-phosphate  (intracellular)
   Genes: SJA_C1_35130 or MetaCyc_GHEL_3570_MONOMER

10. ATP:pantothenate 4'-phosphotransferase, EC 2.7.1.33, 2.7.1.34
   H(+) + D-pantetheine 4'-phosphate + ADP <=> pantetheine + ATP  (intracellular)
   Genes: SJA_C1_13380

11. ATP:pantetheine-4'-phosphate adenylyltransferase, EC 2.7.7.3
   H(+) + ATP + D-pantetheine 4'-phosphate <=> diphosphate(3-) + 3'-dephospho-CoA(2-)  (intracellular)
   Genes: SJA_C1_33420 or MetaCyc_GHEL_3397_MONOMER

12. ATP:dephospho-CoA 3'-phosphotransferase, EC 2.7.1.24
   H(+) + CoA + ADP <=> ATP + 3'-dephospho-CoA(2-)  (intracellular)
   Genes: SJA_C1_00040 or MetaCyc_GHEL_4_MONOMER

13. Dephospho-CoA nucleotidohydrolase, EC 3.6.1.9
   H2O + 3'-dephospho-CoA(2-) <=> 2 H(+) + AMP + D-pantetheine 4'-phosphate  (intracellular)
   Genes: SJA_C1_33420

14. [Acyl-carrier-protein] 4'-pantetheine-phosphohydrolase, EC 3.1.4.14
   H2O + holo-[acyl-carrier protein] <=> apo-[acyl-carrier protein] + D-pantetheine 4'-phosphate  (intracellular)

15. CoA:apo-[acyl-carrier-protein] pantetheinephosphotransferase, EC 2.7.8.-, 2.7.8.7
   CoA + apo-[acyl-carrier protein] <=> adenosine 3',5'-bisphosphate + holo-[acyl-carrier protein]  (intracellular)
   Genes: SJA_C1_06660 or MetaCyc_GHEL_678_MONOMER

16. (R)-4'-Phosphopantothenate:L-cysteine ligase, EC 6.3.2.5
   H(+) + diphosphate(3-) + AMP + N-[(R)-4-phosphonatopantothenoyl]-L-cysteinate <=> ATP + (R)-4'-phosphopantothenate + L-cysteine zwitterion  (intracellular)
   Genes: SJA_C1_35130

17. (R)-4'-Phosphopantothenate:L-cysteine ligase, EC 6.3.2.5
   (R)-4'-phosphopantothenate + L-cysteine zwitterion + CTP(3-) <=> H(+) + diphosphate(3-) + CMP + N-[(R)-4-phosphonatopantothenoyl]-L-cysteinate  (intracellular)
   Genes: SJA_C1_35130 or MetaCyc_GHEL_3570_MONOMER

18. ATP:pantothenate 4'-phosphotransferase, EC 2.7.1.33
   H(+) + N-[(R)-4-phosphonatopantothenoyl]-L-cysteinate + ADP <=> ATP + N-[(R)-pantothenoyl]-L-cysteinate  (intracellular)
   Genes: SJA_C1_13380

19. ATP:pantothenate 4'-phosphotransferase, EC 2.7.1.33
   H(+) + (R)-4'-phosphopantothenate + ADP <=> ATP + (R)-pantothenate  (intracellular)
   Genes: SJA_C1_13380 or MetaCyc_GHEL_1358_MONOMER

Subsystem: Pantothenate and CoA biosynthesis